bin_15_metaspades (gzampieri/coco_paper): Cofactor and Prosthetic Group Biosynthesis
Organism: an organism or community that the file does not name
93 reactions and 62 genes.
The model file names no subsystems; reactions are grouped by the subsystem or pathway that their identifiers have in BiGG, VMH, KEGG or MetaCyc, so a group may be only a fragment of its pathway.

- Chorismate + L-Glutamine => 4-amino-4-deoxychorismate + L-Glutamate in the cytosol. 4-amino-4-deoxychorismate synthase (EC 2.6.1.85), no gene assigned.
- 4-amino-4-deoxychorismate => 4-Aminobenzoate + H+ + Pyruvate in the cytosol. 4-aminobenzoate synthase (EC 4.1.3.38), encoded by bin_15_metaspades__3_135.
- Glyceraldehyde 3-phosphate + H+ + Pyruvate => CO2 + 1-deoxy-D-xylulose 5-phosphate in the cytosol. 1-deoxy-D-xylulose 5-phosphate synthase (EC 2.2.1.7), encoded by bin_15_metaspades__2_12.
- 1-deoxy-D-xylulose 5-phosphate + H+ + NADPH => 2-C-methyl-D-erythritol 4-phosphate + NADP+ in the cytosol. 1-deoxy-D-xylulose reductoisomerase (EC 1.1.1.267), encoded by bin_15_metaspades__7_92.
- 2-C-methyl-D-erythritol 4-phosphate + CTP + H+ => 4-(cytidine 5'-diphospho)-2-C-methyl-D-erythritol + Diphosphate in the cytosol. 2-C-methyl-D-erythritol 4-phosphate cytidylyltransferase (EC 2.7.7.60), encoded by bin_15_metaspades__1_4.
- 4-(cytidine 5'-diphospho)-2-C-methyl-D-erythritol + ATP => 2-phospho-4-(cytidine 5'-diphospho)-2-C-methyl-D-erythritol + ADP + H+ in the cytosol. 4-(cytidine 5'-diphospho)-2-C-methyl-D-erythritol kinase (EC 2.7.1.148), encoded by bin_15_metaspades__6_19.
- 2-phospho-4-(cytidine 5'-diphospho)-2-C-methyl-D-erythritol => 2-C-methyl-D-erythritol 2,4-cyclodiphosphate + CMP in the cytosol. 2-C-methyl-D-erythritol 2,4-cyclodiphosphate synthase (EC 4.6.1.12), encoded by bin_15_metaspades__2_182.
- 1-deoxy-D-xylulose 5-phosphate + NAD+ + O-Phospho-4-hydroxy-L-threonine => CO2 + H+ + 2 H2O + NADH + Pyridoxine 5'-phosphate + Phosphate in the cytosol. Pyridoxine 5'-phosphate synthase, encoded by bin_15_metaspades__3_29 or (bin_15_metaspades__3_29 and bin_15_metaspades__6_97).
- NAD+ + Pyridoxine 5'-phosphate => H+ + NADH + Pyridoxal 5'-phosphate in the cytosol. Pyridoxine 5'-phosphate oxidase (anaerboic, no gene assigned.
- D-Alanine + Pyridoxal 5'-phosphate => Pyridoxamine 5'-phosphate + Pyruvate in the cytosol. D-alanine transaminase, encoded by bin_15_metaspades__6_3.
- H2O + O2 + Pyridoxamine 5'-phosphate => Hydrogen peroxide + Ammonium + Pyridoxal 5'-phosphate in the cytosol. Pyridoxamine 5'-phosphate oxidase (EC 1.4.3.5), no gene assigned.
- L-Alanine + Pyridoxal 5'-phosphate => Pyridoxamine 5'-phosphate + Pyruvate in the cytosol. Alanine transaminase, encoded by bin_15_metaspades__6_3.
- ATP + Dihydropteroate + L-Glutamate => ADP + 7,8-Dihydrofolate + H+ + Phosphate in the cytosol. Dihydrofolate synthase (EC 6.3.2.17), encoded by bin_15_metaspades__8_44.
- 7,8-Dihydrofolate + H+ + NADPH <=> NADP+ + 5,6,7,8-Tetrahydrofolate in the cytosol. Dihydrofolate reductase (EC 1.5.1.3), encoded by bin_15_metaspades__1_171.
- ATP + L-Glutamate + TRNA (Glu) => AMP + L-Glutamyl-tRNA(Glu) + Diphosphate in the cytosol. Glutamyl-tRNA synthetase (EC 6.1.1.24), encoded by bin_15_metaspades__5_95.
- L-Glutamyl-tRNA(Glu) + H+ + NADPH => L-Glutamate 1-semialdehyde + NADP+ + TRNA (Glu) in the cytosol. Glutamyl-tRNA reductase (EC 1.2.1.70), no gene assigned.
- L-Glutamate 1-semialdehyde <=> 5-Amino-4-oxopentanoate in the cytosol. Glutamate-1-semialdehyde aminotransferase (EC 5.4.3.8), encoded by bin_15_metaspades__27_5.
- 2 5-Amino-4-oxopentanoate => H+ + 2 H2O + Porphobilinogen in the cytosol. Porphobilinogen synthase (EC 4.2.1.24), no gene assigned.
- H2O + 4 Porphobilinogen => Hydroxymethylbilane + 4 Ammonium in the cytosol. Hydroxymethylbilane synthase (EC 4.3.1.8), no gene assigned.
- Hydroxymethylbilane => H2O + Uroporphyrinogen III in the cytosol. Uroporphyrinogen-III synthase (EC 4.2.1.75), no gene assigned.
- 4 H+ + Uroporphyrinogen III => 4 CO2 + Coproporphyrinogen III in the cytosol. Uroporphyrinogen decarboxylase (uroporphyrinogen III) (EC 4.1.1.37), no gene assigned.
- Coproporphyrinogen III + 2 H+ + O2 => 2 CO2 + 2 H2O + Protoporphyrinogen IX in the cytosol. Coproporphyrinogen oxidase (O2 required) (EC 1.3.3.3), encoded by bin_15_metaspades__2_146.
- 1.5 O2 + Protoporphyrinogen IX => 3 H2O + Protoporphyrin in the cytosol. Protoporphyrinogen oxidase (aerobic) (EC 1.3.3.4), encoded by bin_15_metaspades__8_21.
- Fe2+ + Protoporphyrin => 2 H+ + Protoheme in the cytosol. Ferrochelatase (EC 4.99.1.1), no gene assigned.
- 2 S-Adenosyl-L-methionine + Coproporphyrinogen III => 2 CO2 + 2 5'-Deoxyadenosine + 2 L-Methionine + Protoporphyrinogen IX in the cytosol. Oxygen Independent coproporphyrinogen-III oxidase (EC 1.3.99.22), encoded by bin_15_metaspades__2_146.
- 5'-Deoxyadenosine + H2O => 5'-deoxyribose + Adenine in the cytosol. 5'-deoxyadenosine nuclosidase, no gene assigned.
- L-Glutamate + 2-Oxo-3-hydroxy-4-phosphobutanoate <=> 2-Oxoglutarate + O-Phospho-4-hydroxy-L-threonine in the cytosol. O-Phospho-4-hydroxy-L-threonine:2-oxoglutarate aminotransferase (EC 2.6.1.52), no gene assigned.
- 2-Demethylmenaquinone 8 + S-Adenosyl-L-methionine => S-Adenosyl-L-homocysteine + H+ + Menaquinone 8 in the cytosol. S-adenosylmethione:2-demethylmenaquinone methyltransferase, encoded by bin_15_metaspades__9_55.
- L-Aspartate + Menaquinone 8 => H+ + Iminoaspartate + Menaquinol 8 in the cytosol. L-aspartate oxidase, encoded by bin_15_metaspades__4_14.
- Dihydroxyacetone phosphate + Iminoaspartate => 2 H2O + Phosphate + Quinolinate in the cytosol. Quinolinate synthase (EC 2.5.1.72), encoded by bin_15_metaspades__4_141.
- 2 H+ + 5-Phospho-alpha-D-ribose 1-diphosphate + Quinolinate => CO2 + Nicotinate D-ribonucleotide + Diphosphate in the cytosol. Nicotinate-nucleotide diphosphorylase (carboxylating) (EC 2.4.2.19), encoded by bin_15_metaspades__4_77.
- L-Aspartate + H+ => Beta-Alanine + CO2 in the cytosol. Aspartate 1-decarboxylase (EC 4.1.1.15), encoded by bin_15_metaspades__2_119.
- Beta-Alanine + ATP + (R)-Pantoate => AMP + H+ + (R)-Pantothenate + Diphosphate in the cytosol. Pantothenate synthase (EC 6.3.2.1), encoded by bin_15_metaspades__3_89.
- ATP + (R)-Pantothenate => D-4'-Phosphopantothenate + ADP + H+ in the cytosol. Pantothenate kinase (EC 2.7.1.33), encoded by bin_15_metaspades__19_13.
- D-4'-Phosphopantothenate + CTP + L-Cysteine => N-((R)-4-Phosphopantothenoyl)-L-cysteine + CMP + H+ + Diphosphate in the cytosol. Phosphopantothenate-cysteine ligase (EC 6.3.2.5), encoded by bin_15_metaspades__13_29.
- N-((R)-4-Phosphopantothenoyl)-L-cysteine + H+ => CO2 + Pantetheine 4'-phosphate in the cytosol. Phosphopantothenoylcysteine decarboxylase (EC 4.1.1.36), encoded by bin_15_metaspades__13_29.
- ATP + H+ + Pantetheine 4'-phosphate => Dephospho-CoA + Diphosphate in the cytosol. Pantetheine-phosphate adenylyltransferase (EC 2.7.7.3), encoded by bin_15_metaspades__1_16.
- ATP + Dephospho-CoA => ADP + CoA + H+ in the cytosol. Dephospho-CoA kinase (EC 2.7.1.24), encoded by bin_15_metaspades__7_71.
- L-Aspartate + Ubiquinone-8 => H+ + Iminoaspartate + Ubiquinol-8 in the cytosol. L-aspartate oxidase, encoded by bin_15_metaspades__4_14.
- L-Aspartate + Fumarate => H+ + Iminoaspartate + Succinate in the cytosol. L-aspartate oxidase (EC 1.5.99), encoded by bin_15_metaspades__4_14.
- L-Aspartate + O2 => H+ + Hydrogen peroxide + Iminoaspartate in the cytosol. L-aspartate oxidase (EC 1.4.3.16), encoded by bin_15_metaspades__4_14.
- Dethiobiotin + 2 Sulfur <=> Biotin + Hydrogen sulfide in the cytosol. Biotin synthase (EC 2.8.1.6), encoded by bin_15_metaspades__8_55.
- ATP + Cobinamide + H+ <=> Adenosyl cobinamide + Inorganic triphosphate in the cytosol. Cobinamide adenyltransferase (EC 2.5.1.17), encoded by bin_15_metaspades__27_6.
- ATP + Cob(I)alamin + H+ <=> Adenosylcobalamin + Inorganic triphosphate in the cytosol. Cob(I)alamin adenosyltransferase (EC 2.5.1.17), encoded by bin_15_metaspades__27_6.
- ATP + Cobinamide + H2O => Adenosyl cobinamide + Phosphate + Diphosphate in the cytosol. Cobinamide adenyltransferase, no gene assigned.
- ATP + Cob(I)alamin + H2O => Adenosylcobalamin + Phosphate + Diphosphate in the cytosol. Cob(I)alamin adenosyltransferase (EC 2.5.1.17), no gene assigned.
- D-Ribulose 5-phosphate => 3,4-dihydroxy-2-butanone 4-phosphate + Formate + H+ in the cytosol. 3,4-Dihydroxy-2-butanone-4-phosphate synthase (EC 4.1.99.12), encoded by bin_15_metaspades__7_17.
- 4-(1-D-Ribitylamino)-5-aminouracil + 3,4-dihydroxy-2-butanone 4-phosphate => 6,7-Dimethyl-8-(1-D-ribityl)lumazine + 2 H2O + Phosphate in the cytosol. Riboflavin synthase (EC 2.5.1.78), encoded by bin_15_metaspades__2_35 or bin_15_metaspades__6_124 or (bin_15_metaspades__2_35 and bin_15_metaspades__6_124).
- 2 6,7-Dimethyl-8-(1-D-ribityl)lumazine => 4-(1-D-Ribitylamino)-5-aminouracil + Riboflavin in the cytosol. Riboflavin synthase (EC 2.5.1.9), encoded by bin_15_metaspades__2_35 or (bin_15_metaspades__2_35 and bin_15_metaspades__6_124).
- ATP + Riboflavin => ADP + FMN + H+ in the cytosol. Riboflavin kinase (EC 2.7.1.26), encoded by bin_15_metaspades__13_17 or bin_15_metaspades__9_35.
- ATP + FMN + H+ => FAD + Diphosphate in the cytosol. FMN adenylyltransferase (EC 2.7.7.2), encoded by bin_15_metaspades__13_17 or bin_15_metaspades__9_35.
- FMN + H+ + NADH => Reduced FMN + NAD+ in the cytosol. FMN reductase (EC 1.5.1.42), no gene assigned.
- H+ + 1-hydroxy-2-methyl-2-(E)-butenyl 4-diphosphate + NADH => Dimethylallyl diphosphate + H2O + NAD+ in the cytosol. 1-hydroxy-2-methyl-2-(E)-butenyl 4-diphosphate reductase (dmpp) (EC 1.17.1.2), encoded by bin_15_metaspades__14_16 or bin_15_metaspades__1_162.
- Dimethylallyl diphosphate + Isopentenyl diphosphate => Geranyl diphosphate + Diphosphate in the cytosol. Dimethylallyltranstransferase (EC 2.5.1.1), encoded by bin_15_metaspades__3_133.
- Geranyl diphosphate + Isopentenyl diphosphate => Farnesyl diphosphate + Diphosphate in the cytosol. Geranyltranstransferase (EC 2.5.1.10), encoded by bin_15_metaspades__3_133.
- Farnesyl diphosphate + 5 Isopentenyl diphosphate => All-trans-Octaprenyl diphosphate + 5 Diphosphate in the cytosol. Octaprenyl pyrophosphate synthase (EC 2.5.1.90), no gene assigned.
- 1,4-Dihydroxy-2-naphthoate + H+ + All-trans-Octaprenyl diphosphate => 2-Demethylmenaquinol 8 + CO2 + Diphosphate in the cytosol. 1,4-dihydroxy-2-naphthoate octaprenyltransferase (EC 2.5.1.74), encoded by bin_15_metaspades__24_2.
- 2-Demethylmenaquinol 8 + S-Adenosyl-L-methionine => S-Adenosyl-L-homocysteine + H+ + Menaquinol 8 in the cytosol. S-adenosylmethione:2-demthylmenaquinole methyltransferase (menaquinone 8) (EC 2.1.1.163), encoded by bin_15_metaspades__7_26 or bin_15_metaspades__9_55.
- Farnesyl diphosphate + 8 Isopentenyl diphosphate => 8 Diphosphate + Undecaprenyl diphosphate in the cytosol. Undecaprenyl diphosphate synthase (EC 2.5.1, 2.5.1.31, 2.5.1.), encoded by bin_15_metaspades__11_12.
- Isopentenyl diphosphate <=> Dimethylallyl diphosphate in the cytosol. Isopentenyl-diphosphate D-isomerase (EC 5.3.3.2), encoded by bin_15_metaspades__1_267.
- D-Erythrose 4-phosphate + H2O + NAD+ <=> 4-Phospho-D-erythronate + 2 H+ + NADH in the cytosol. Erythrose 4-phosphate dehydrogenase (EC 1.2.1.72), encoded by bin_15_metaspades__1_223.
- 4-Phospho-D-erythronate + NAD+ <=> H+ + NADH + 2-Oxo-3-hydroxy-4-phosphobutanoate in the cytosol. Erythronate 4-phosphate (4per) dehydrogenase (EC 1.1.1.290), encoded by bin_15_metaspades__2_116.
- ATP + GDP => AMP + H+ + Guanosine 3',5'-bis(diphosphate) in the cytosol. GDP diphosphokinase (EC 2.7.6.5), encoded by bin_15_metaspades__7_35.
- H2O + Guanosine 3',5'-bis(diphosphate) => GDP + Diphosphate in the cytosol. Guanosine-3',5'-bis(diphosphate) 3'-diphosphatase (EC 3.1.7.2), encoded by bin_15_metaspades__1_35 or bin_15_metaspades__7_35.
- GTP + H2O => 2-Amino-4-hydroxy-6-(erythro-1,2,3-trihydroxypropyl)dihydropteridine triphosphate + Formate + H+ in the cytosol. GTP cyclohydrolase I (EC 3.5.4.16), encoded by bin_15_metaspades__1_225.
- 2-Amino-4-hydroxy-6-(erythro-1,2,3-trihydroxypropyl)dihydropteridine triphosphate + H2O => Dihydroneopterin monophosphate + H+ + Diphosphate in the cytosol. Dihydroneopterin triphosphate pyrophosphatase (EC 3.6.1.67), encoded by bin_15_metaspades__20_7 or bin_15_metaspades__6_28.
- Dihydroneopterin monophosphate + H2O => Dihydroneopterin + Phosphate in the cytosol. Dihydroneopterin monophosphate dephosphorylase (EC 3.6.1.-), encoded by bin_15_metaspades__20_7 or bin_15_metaspades__6_28.
- GTP + 3 H2O => 2,5-Diamino-6-(ribosylamino)-4-(3H)-pyrimidinone 5'-phosphate + Formate + 2 H+ + Diphosphate in the cytosol. GTP cyclohydrolase II (25drapp) (EC 3.5.4.25), encoded by bin_15_metaspades__7_17.
- 2,5-Diamino-6-(ribosylamino)-4-(3H)-pyrimidinone 5'-phosphate + H+ + H2O => 5-Amino-6-(5'-phosphoribosylamino)uracil + Ammonium in the cytosol. Diaminohydroxyphosphoribosylaminopryrimidine deaminase (25drapp) (EC 3.5.4.26), encoded by bin_15_metaspades__10_57.
- 5-Amino-6-(5'-phosphoribosylamino)uracil + H+ + NADPH => 5-Amino-6-(5'-phosphoribitylamino)uracil + NADP+ in the cytosol. 5-amino-6-(5-phosphoribosylamino)uracil reductase (EC 1.1.1.193), encoded by bin_15_metaspades__10_57 or bin_15_metaspades__6_124.
- 5-Amino-6-(5'-phosphoribitylamino)uracil + H2O => 4-(1-D-Ribitylamino)-5-aminouracil + Phosphate in the cytosol. Pyrimidine phosphatase (EC 3.1.3.-), encoded by bin_15_metaspades__6_124.
- ATP + GTP => AMP + Guanosine 3'-diphosphate 5'-triphosphate + H+ in the cytosol. GTP diphosphokinase (EC 2.7.6.5), encoded by bin_15_metaspades__7_35.
- Guanosine 3'-diphosphate 5'-triphosphate + H2O => GTP + Diphosphate in the cytosol. Guanosine 3'-diphosphate 5'-triphosphate 3'-diphosphatase (EC 3.1.7.2), encoded by bin_15_metaspades__1_35 or bin_15_metaspades__7_35.
- H+ + 1-hydroxy-2-methyl-2-(E)-butenyl 4-diphosphate + NADH => H2O + Isopentenyl diphosphate + NAD+ in the cytosol. 1-hydroxy-2-methyl-2-(E)-butenyl 4-diphosphate reductase (ipdp) (EC 1.17.1.2), encoded by bin_15_metaspades__14_16 or bin_15_metaspades__1_162.
- H+ + Octanoyl-ACP (n-C8:0ACP) => Acyl carrier protein + Octanoate (protein bound) in the cytosol. Lipoyl(octanoyl) transferase, encoded by bin_15_metaspades__11_2.
- [4Fe-4S] iron-sulfur cluster + 2 S-Adenosyl-L-methionine + H+ + NAD+ + Octanoate (protein bound) => [2Fe-2S] iron-sulfur cluster + 2 5'-Deoxyadenosine + 2 Fe2+ + Lipoate (protein bound) + 2 L-Methionine + NADH in the cytosol. Lipoate synthase, encoded by bin_15_metaspades__4_103.
- [2Fe-2S] iron-sulfur cluster + S-Adenosyl-L-methionine + Dethiobiotin => [2Fe-1S] desulfurated iron-sulfur cluster + Biotin + 5'-Deoxyadenosine + H+ + L-Methionine in the cytosol. Biotin synthase, no gene assigned.
- [2Fe-1S] desulfurated iron-sulfur cluster + ATP + H2O + SufBCD scaffold complex + SufSE with bound sulfur => ADP + 5 H+ + Phosphate + SufBCD with bound [2Fe-2S] cluster + SufSE sulfur acceptor complex in the cytosol. SUF [2Fe-2S] regeneration, encoded by (bin_15_metaspades__2_5 and bin_15_metaspades__5_26 and bin_15_metaspades__5_27) or (bin_15_metaspades__2_5 and bin_15_metaspades__2_6 and bin_15_metaspades__5_26 and bin_15_metaspades__5_27) or (bin_15_metaspades__2_5 and bin_15_metaspades__5_26 and bin_15_metaspades__5_27 and bin_15_metaspades__5_28) or (bin_15_metaspades__2_6 and bin_15_metaspades__5_26 and bin_15_metaspades__5_27 and bin_15_metaspades__5_28) or (bin_15_metaspades__2_5 and bin_15_metaspades__2_6 and bin_15_metaspades__5_26 and bin_15_metaspades__5_27 and bin_15_metaspades__5_28).
- ATP + FADH2 + 2 Fe2+ + H2O + SufBCD with bound [2Fe-2S] cluster + 2 SufSE with bound sulfur => ADP + FAD + 7 H+ + Phosphate + SufBCD with two bound [2Fe-2S] clusters + 2 SufSE sulfur acceptor complex in the cytosol. SUF [2Fe-2S] Synthesis II, encoded by (bin_15_metaspades__2_5 and bin_15_metaspades__5_26 and bin_15_metaspades__5_27) or (bin_15_metaspades__2_5 and bin_15_metaspades__2_6 and bin_15_metaspades__5_26 and bin_15_metaspades__5_27) or (bin_15_metaspades__2_5 and bin_15_metaspades__5_26 and bin_15_metaspades__5_27 and bin_15_metaspades__5_28) or (bin_15_metaspades__2_6 and bin_15_metaspades__5_26 and bin_15_metaspades__5_27 and bin_15_metaspades__5_28) or (bin_15_metaspades__2_5 and bin_15_metaspades__2_6 and bin_15_metaspades__5_26 and bin_15_metaspades__5_27 and bin_15_metaspades__5_28).
- FADH2 + 2 H+ + SufBCD with two bound [2Fe-2S] clusters => FAD + SufBCD with bound [4Fe-4S] cluster in the cytosol. SUF [4Fe-4S] Reduction, encoded by (bin_15_metaspades__5_26 and bin_15_metaspades__5_27) or (bin_15_metaspades__5_26 and bin_15_metaspades__5_27 and bin_15_metaspades__5_28).
- 4 H+ + SufBCD with bound [4Fe-4S] cluster => [4Fe-4S] iron-sulfur cluster + SufBCD scaffold complex in the cytosol. SUF [4Fe-4S] Transfer, encoded by bin_15_metaspades__5_26 and bin_15_metaspades__5_27 and bin_15_metaspades__5_28.
- L-Cysteine + SufSE sulfur acceptor complex => L-Alanine + SufSE with bound sulfur in the cytosol. SUF Cysteine desulfuration, encoded by bin_15_metaspades__2_5 or bin_15_metaspades__2_6 or (bin_15_metaspades__2_5 and bin_15_metaspades__2_6).
- 4 H+ + SufBCD with bound [2Fe-2S] cluster => [2Fe-2S] iron-sulfur cluster + SufBCD scaffold complex in the cytosol. SUF [2Fe-2S] Transfer, encoded by bin_15_metaspades__5_26 and bin_15_metaspades__5_27 and bin_15_metaspades__5_28.
- 3-Methyl-2-oxobutanoate + H2O + 5,10-Methylenetetrahydrofolate => 2-Dehydropantoate + 5,6,7,8-Tetrahydrofolate in the cytosol. 3-methyl-2-oxobutanoate hydroxymethyltransferase (EC 2.1.2.11), encoded by bin_15_metaspades__1_257.
- 2-Dehydropantoate + H+ + NADPH => NADP+ + (R)-Pantoate in the cytosol. 2-dehydropantoate 2-reductase (EC 1.1.1.169), no gene assigned.
- H2O + NAD+ => AMP + 2 H+ + NMN in the cytosol. NAD diphosphatase (EC 3.6.1.9), encoded by bin_15_metaspades__6_125.
- ATP + H+ + NMN => NAD+ + Diphosphate in the cytosol. Nicotinamide-nucleotide adenylyltransferase (EC 2.7.7.18), encoded by bin_15_metaspades__17_24 or bin_15_metaspades__2_27.
- ATP + NAD+ => ADP + H+ + NADP+ in the cytosol. NAD kinase (EC 2.7.1.23), encoded by bin_15_metaspades__9_36.
- ATP + Deamino-NAD+ + Ammonium => AMP + H+ + NAD+ + Diphosphate in the cytosol. NAD synthase (nh3) (EC 6.3.1.5), encoded by bin_15_metaspades__10_12.
- H2O + Nicotinamide => Nicotinate + Ammonium in the cytosol. Nicotinamidase (EC 3.5.1.19), no gene assigned.
- O-Succinylbenzoyl-CoA => CoA + 1,4-Dihydroxy-2-naphthoate in the cytosol. Naphthoate synthase (EC 4.1.3.36), no gene assigned.
- ATP + Thiamin => ADP + H+ + Thiamin monophosphate in the cytosol. Thiamine kinase (EC 2.7.1.89), encoded by bin_15_metaspades__4_67.
- ATP + Thiamin monophosphate => ADP + Thiamine diphosphate in the cytosol. Thiamine-phosphate kinase (EC 2.7.4.16), encoded by bin_15_metaspades__2_193.

Genes: bin_15_metaspades__3_135, bin_15_metaspades__6_3, bin_15_metaspades__7_26, bin_15_metaspades__9_55, bin_15_metaspades__10_57, bin_15_metaspades__6_124, bin_15_metaspades__2_119, bin_15_metaspades__4_14, bin_15_metaspades__8_55, bin_15_metaspades__27_6, bin_15_metaspades__6_19, bin_15_metaspades__2_146, bin_15_metaspades__7_17, bin_15_metaspades__1_171, bin_15_metaspades__8_44, bin_15_metaspades__24_2, bin_15_metaspades__3_133, bin_15_metaspades__14_16, bin_15_metaspades__1_162, bin_15_metaspades__20_7, bin_15_metaspades__6_28, bin_15_metaspades__7_71, bin_15_metaspades__7_92, bin_15_metaspades__2_12, bin_15_metaspades__1_223, bin_15_metaspades__13_17, bin_15_metaspades__9_35, bin_15_metaspades__27_5, bin_15_metaspades__7_35, bin_15_metaspades__1_35, bin_15_metaspades__5_95, bin_15_metaspades__1_225, bin_15_metaspades__1_267, bin_15_metaspades__11_2, bin_15_metaspades__4_103, bin_15_metaspades__2_182, bin_15_metaspades__1_4, bin_15_metaspades__1_257, bin_15_metaspades__6_125, bin_15_metaspades__9_36, bin_15_metaspades__10_12, bin_15_metaspades__17_24, bin_15_metaspades__2_27, bin_15_metaspades__4_77, bin_15_metaspades__3_89, bin_15_metaspades__3_29, bin_15_metaspades__6_97, bin_15_metaspades__2_116, bin_15_metaspades__19_13, bin_15_metaspades__13_29, bin_15_metaspades__8_21, bin_15_metaspades__1_16, bin_15_metaspades__4_141, bin_15_metaspades__2_35, bin_15_metaspades__2_5, bin_15_metaspades__5_26, bin_15_metaspades__5_27, bin_15_metaspades__2_6, bin_15_metaspades__5_28, bin_15_metaspades__4_67, bin_15_metaspades__2_193, bin_15_metaspades__11_12